One subsystem of Mergem of draft translated to metanetx (mergem v1.1.0) (natJimenez/eukaryo_methods), a genome-scale metabolic model of an organism or community that the file does not name: 3 reactions and 7 genes.
The model file names no subsystems; reactions are grouped by the subsystem or pathway that their identifiers have in BiGG, VMH, KEGG or MetaCyc, so a group may be only a fragment of its pathway.

reaction | equation | compartment | EC | gene rule | PMID
fumarase C | (S)-malate <=> fumarate + H2O | cytosol | - | gp_EGW__ZERO____FIVE____SEVEN____SIX____TWO______FOUR____SIX______ONE__ | -
malate dehydrogenase | (S)-malate + NAD+ <=> oxaloacetate + NADH + H+ | cytosol | - | gp_EGW__ZERO____ONE____EIGHT____THREE____FIVE______FOUR____SIX______ONE__ or gp_EGW__ZERO____ZERO____THREE____FIVE____EIGHT______FOUR____SIX______ONE__ | -
succinate dehydrogenase complex | an electron-transfer quinone + succinate => an electron-transfer quinol + fumarate | cytosol | - | gp_EGW__ZERO____NINE____ZERO____FOUR____ONE______FOUR____SIX______ONE__ or gp_EGV__NINE____TWO____EIGHT____NINE____FIVE______FOUR____SIX______ONE__ or gp_EGW__ONE____FOUR____ONE____SEVEN____TWO______FOUR____SIX______ONE__ or gp_EGW__ZERO____EIGHT____FIVE____SIX____NINE______FOUR____SIX______ONE__ | -

Genes: gp_EGW__ZERO____FIVE____SEVEN____SIX____TWO______FOUR____SIX______ONE__, gp_EGW__ZERO____ONE____EIGHT____THREE____FIVE______FOUR____SIX______ONE__, gp_EGW__ZERO____ZERO____THREE____FIVE____EIGHT______FOUR____SIX______ONE__, gp_EGW__ZERO____NINE____ZERO____FOUR____ONE______FOUR____SIX______ONE__, gp_EGV__NINE____TWO____EIGHT____NINE____FIVE______FOUR____SIX______ONE__, gp_EGW__ONE____FOUR____ONE____SEVEN____TWO______FOUR____SIX______ONE__, gp_EGW__ZERO____EIGHT____FIVE____SIX____NINE______FOUR____SIX______ONE__

Subsystem: superpathway of glyoxylate cycle and fatty acid degradation